One subsystem of Generated from BioCyc Pathway/Genome Database (SystemsBioinformatics/pub-data), a genome-scale metabolic model of an organism or community that the file does not name: 4 reactions and 2 genes.

- hydrogencarbonate + ATP -> carboxyphosphate + ADP in the CCO-CYTOSOL. RXN-16909, encoded by (BP1452) or (BP1453). BIOCYC: RXN-16909
- carboxyphosphate + ammonium -> carbamate + phosphate + 2 H+ in the CCO-CYTOSOL. RXN-16910, encoded by (BP1452) or (BP1453). BIOCYC: RXN-16910
- carbamate + ATP -> carbamoyl phosphate + ADP in the CCO-CYTOSOL. ATP:carbamate phosphotransferase (EC 2.7.2.-), encoded by (BP1452) or (BP1453). BIOCYC: RXN-14196
- ammonium + hydrogencarbonate + 2 ATP -> carbamoyl phosphate + 2 ADP + phosphate + 2 H+ in the CCO-CYTOSOL. rxn07456 (EC 6.3.4.16), encoded by (BP1452) or (BP1453). BIOCYC: RXN-13202

Subsystem: PWY-4984, ARGSYN-PWY, ARGSYNBSUB-PWY